548479.6 (emmamglass/ProbioticsAndWomensHealth): Purine metabolism
Organism: Mobiluncus curtisii ATCC 43063
68 reactions and 75 genes.
The model file names no subsystems; reactions are grouped by the subsystem or pathway that their identifiers have in BiGG, VMH, KEGG or MetaCyc, so a group may be only a fragment of its pathway.
Identifiers like oxy:HCG48_15465 are KEGG genes, often of other species, which seem to stand in for this genome's matching genes.

- ATP => PPi + H+ + cAMP in the cytosol. Adenylate Cyclase, Nucleus (EC 4.6.1.1), encoded by oxy:HCG48_15465 or moc:BB934_28650 or same:SAMCFNEI73_pA0217 or cfus:CYFUS_005376 or bof:FQV39_14950 or teh:GKE56_07695 or arp:NIES39_E02730 or cap:CLDAP_05270 or mmes:MMSR116_21660 or fri:FraEuI1c_6737 or aba:Acid345_2395 or pht:BLM14_18440 or lbo:LBWT_16550 or apre:CNX65_33680.
- H2O + cAMP => AMP + H+ in the cytosol. Adenosine 3',5'-Phosphate 5'-Nucleotidohydrolase, Nucleus (EC 3.1.4.17, 3.1.4.53), encoded by rfs:C1I64_15250 or ccoh:SAMEA4530647_0482.
- GTP => cGMP + PPi + H+ in the cytosol. Guanylate Cyclase, Nucleus (EC 4.6.1.1, 4.6.1.2), encoded by oxy:HCG48_15465 or moc:BB934_28650 or same:SAMCFNEI73_pA0217 or cfus:CYFUS_005376 or bof:FQV39_14950 or teh:GKE56_07695 or arp:NIES39_E02730 or cap:CLDAP_05270 or mmes:MMSR116_21660 or fri:FraEuI1c_6737 or aba:Acid345_2395 or pht:BLM14_18440 or lbo:LBWT_16550 or apre:CNX65_33680.
- GDP + trdrd <=> dGDP + H2O + trdox in the cytosol. 2'-Deoxyguanosine 5'-diphosphate:oxidized-thioredoxin (EC 1.17.4.1), encoded by jpo:G7058_09485 or mcu:HMPREF0573_10607 or mcu:HMPREF0573_10609.
- ATP + dGDP <=> ADP + dGTP in the cytosol. Dgdp Phosphotransferase (EC 2.7.4.6), encoded by mcu:HMPREF0573_10182.
- dGTP + H2O => dGMP + PPi + 2 H+ in the cytosol. 2'-Deoxyguanosine 5'-triphosphate diphosphohydrolase (EC 3.6.1.-, 3.6.1.19), encoded by mcu:HMPREF0573_10088 or gct:GC56T3_0826.
- H2O + dGMP => Phosphate + Deoxyguanosine in the cytosol. 2'-Deoxyguanosine 5'-monophosphate phosphohydrolase (EC 3.1.3.5), encoded by panc:E2636_11675 or serj:SGUI_1724 or orn:DV701_13075 or hea:HL652_15970 or bih:BIP78_1623.
- H2O + dGTP <=> Deoxyguanosine + Triphosphate + H+ in the cytosol. dGTP triphosphohydrolase (EC 3.1.5.1), encoded by mcu:HMPREF0573_10232.
- ATP + H+ + dGMP <=> ADP + dGDP in the cytosol. Dgmp Phosphotransferase (EC 2.7.4.12, 2.7.4.8), encoded by pvn:A7sIIA15_03470 or mcu:HMPREF0573_11710.
- Phosphoenolpyruvate + H+ + dGDP <=> Pyruvate + dGTP in the cytosol. dATP:pyruvate O2-phosphotransferase (EC 2.7.1.40), encoded by mcu:HMPREF0573_10628.
- GDP + Phosphoenolpyruvate + H+ <=> Pyruvate + GTP in the cytosol. GTP:pyruvate 2-O-phosphotransferase (EC 2.7.1.40), encoded by mcu:HMPREF0573_10628.
- Phosphoenolpyruvate + H+ + dADP <=> Pyruvate + dATP in the cytosol. dATP:pyruvate 2-O-phosphotransferase (EC 2.7.1.40), encoded by mcu:HMPREF0573_10628.
- ATP + dADP <=> dATP + ADP in the cytosol. Dadp Phosphotransferase (EC 2.7.4.6), encoded by mcu:HMPREF0573_10182.
- ADP + trdrd <=> dADP + H2O + trdox in the cytosol. 2'-Deoxyadenosine 5'-diphosphate:oxidized-thioredoxin (EC 1.17.4.1), encoded by jpo:G7058_09485 or mcu:HMPREF0573_10607 or mcu:HMPREF0573_10609.
- ATP + H+ + dAMP <=> ADP + dADP in the cytosol. Atp:Damp Phosphotransferase (EC 2.7.4.11, 2.7.4.3), encoded by mcu:HMPREF0573_10317.
- H2O + GTP => GMP + PPi + 2 H+ in the cytosol. GTP diphosphohydrolase (diphosphate-forming) (EC 3.6.1.19, 3.6.1.8), encoded by mcu:HMPREF0573_10088 or gct:GC56T3_0826.
- H2O + GMP <=> Guanosine + Phosphate in the cytosol. 5'-AMP nucleotidase (EC 3.1.3.5), encoded by panc:E2636_11675 or serj:SGUI_1724 or orn:DV701_13075 or hea:HL652_15970 or bih:BIP78_1623.
- ATP + H+ + GMP <=> ADP + GDP in the cytosol. Guanylate Kinase (EC 2.7.4.8), encoded by pvn:A7sIIA15_03470 or mcu:HMPREF0573_11710.
- H2O + AMP <=> Adenine + alpha-D-Ribose 5-phosphate in the cytosol. Amp Phosphoribohydrolase (EC 3.2.2.4), encoded by sks:FCN78_03175.
- PRPP + Adenine => PPi + AMP + H+ in the cytosol. ADENPRIBOSYLTRAN-RXN (EC 2.4.2.7, 2.4.2.8), encoded by mcu:HMPREF0573_11741 or syf:Synpcc7942_2454 or mcu:HMPREF0573_10369.
- IDP + ATP <=> ADP + ITP in the cytosol. ATP:IDP phosphotransferase (EC 2.7.4.6), encoded by mcu:HMPREF0573_10182.
- ITP + H2O => IMP + PPi + 2 H+ in the cytosol. Inosine 5'-triphosphate pyrophosphohydrolase (EC 3.6.1.-, 3.6.1.19, 3.6.1.8), encoded by mcu:HMPREF0573_10088 or gct:GC56T3_0826.
- H2O + NAD + IMP <=> NADH + H+ + XMP in the cytosol. IMP dehydrogenase (EC 1.1.1.205), encoded by tpie:A7C91_05305 or mcu:HMPREF0573_11534 or mett:CIT01_09975 or mcu:HMPREF0573_11530.
- ATP + NH3 + XMP => PPi + AMP + 3 H+ + GMP in the cytosol. Gmp Synthetase (EC 6.3.4.1, 6.3.5.2), encoded by mcu:HMPREF0573_10214.
- H2O + ATP + L-Glutamine + XMP => PPi + AMP + L-Glutamate + 3 H+ + GMP in the cytosol. GMP synthase (EC 6.3.5.2), encoded by mcu:HMPREF0573_10214.
- H2O + XMP => Xanthosine + Phosphate in the cytosol. Xanthosine 5'-Phosphate Phosphohydrolase (EC 3.1.3.5), encoded by panc:E2636_11675 or serj:SGUI_1724 or orn:DV701_13075 or hea:HL652_15970 or bih:BIP78_1623.
- H2O + IMP <=> Phosphate + Inosine in the cytosol. 5'-AMP nucleotidase (EC 3.1.3.5, 3.1.3.99), encoded by panc:E2636_11675 or serj:SGUI_1724 or orn:DV701_13075 or hea:HL652_15970 or bih:BIP78_1623.
- Adenosine + H2O + H+ <=> Inosine + NH3 in the cytosol. Adenosine Deaminase (EC 3.5.4.4), encoded by mcu:HMPREF0573_11010.
- GTP + L-Aspartate + IMP => Phosphate + GDP + 2 H+ + Adenylosuccinate in the cytosol. ADENYLOSUCCINATE-SYNTHASE-RXN (EC 6.3.4.4), encoded by mcu:HMPREF0573_10800.
- Adenylosuccinate <=> AMP + Fumarate in the cytosol. 6-N-(1,2-dicarboxyethyl)AMP AMP-lyase (EC 4.3.2.2), encoded by mcu:HMPREF0573_10735.
- SAICAR <=> Fumarate + AICAR in the cytosol. 6-N-(1,2-Dicarboxyethyl)Amp Amp-Lyase (EC 4.3.2.2), encoded by mcu:HMPREF0573_10735.
- 10-Formyltetrahydrofolate + AICAR <=> Tetrahydrofolate + FAICAR in the cytosol. 10-Formyltetrahydrofolate:5'-phosphoribosyl-5-amino-4- (EC 2.1.2.3), encoded by mcu:HMPREF0573_10110.
- 10-Formyltetrahydrofolate + GAR <=> H+ + Tetrahydrofolate + N-Formyl-GAR in the cytosol. Phosphoribosylglycinamide Formyltransferase (EC 2.1.2.2), encoded by mcu:HMPREF0573_11304 or mcu:HMPREF0573_10111.
- H2O + ATP + L-Glutamine + N-Formyl-GAR => 5'-Phosphoribosylformylglycinamidine + ADP + Phosphate + L-Glutamate + H+ in the cytosol. Phosphoribosylformylglycinamidine Synthase (EC 6.3.5.3), encoded by opr:Ocepr_0685.
- ATP + 5'-Phosphoribosylformylglycinamidine <=> ADP + Phosphate + H+ + AIR in the cytosol. Phosphoribosylformylglycinamidine Cyclo-Ligase (EC 6.3.3.1), encoded by mcu:HMPREF0573_10917.
- H2CO3 + AIR + ATP => 5-phosphoribosyl-5-carboxyaminoimidazole + ADP + Phosphate + 2 H+ in the cytosol. 5-Amino-1-(5-Phospho-D-Ribosyl)Imidazole:Carbon-Dioxide Ligase (Adp-Forming) (EC 6.3.4.18), encoded by mcu:HMPREF0573_11036.
- FAICAR => H2O + IMP in the cytosol. IMP 1,2-hydrolase (decyclizing) (EC 2.1.2.3, 3.5.4.10), encoded by mcu:HMPREF0573_10110.
- =>. ATP:ADP phosphatransferase, encoded by mcu:HMPREF0573_10182. Closed in the default model.
- ATP + GDP <=> ADP + GTP in the cytosol. Gdp Phosphotransferase (EC 2.7.4.6), encoded by mcu:HMPREF0573_10182.
- dIDP + ATP <=> dITP + ADP in the cytosol. Atp:Didp Phosphotransferase (EC 2.7.4.6), encoded by mcu:HMPREF0573_10182.
- dITP + H2O => dIMP + PPi + 2 H+ in the cytosol. 2'-Deoxyinosine-5'-triphosphate pyrophosphohydrolase (EC 3.6.1.-, 3.6.1.19), encoded by mcu:HMPREF0573_10088 or gct:GC56T3_0826.
- APS + PPi => Sulfate + ATP in the cytosol. Sulfate Adenylyltransferase (EC 2.7.7.4), encoded by aar:Acear_2132 or azz:DEW08_13305 or cth:Cthe_2537 or brc:BCCGELA001_32535 or noa:BKM31_10935 or brk:CWS35_01960.
- ATP + APS <=> 3-phosphoadenylylsulfate + ADP + H+ in the cytosol. Adenylylsulfate Kinase (EC 2.7.1.25), encoded by aar:Acear_2132 or azz:DEW08_13305 or cth:Cthe_2537 or brc:BCCGELA001_32535 or noa:BKM31_10935 or brk:CWS35_01960.
- PRPP + Guanine => PPi + H+ + GMP in the cytosol. Diphosphate 5-Phospho-Alpha-D-Ribosyltransferase (EC 2.4.2.22, 2.4.2.7, 2.4.2.8), encoded by mcu:HMPREF0573_11741 or syf:Synpcc7942_2454 or mcu:HMPREF0573_10369.
- 5-Amino-4-imidazolecarboxyamide + PRPP => AICAR + PPi + H+ in the cytosol. 1-(5'-Phosphoribosyl)-5-Amino-4-Imidazolecarboxamide:Pyrophosphate Phosphoribosyltransferase (EC 2.4.2.7), encoded by mcu:HMPREF0573_11741 or syf:Synpcc7942_2454.
- H2O + ATP => ADP + Phosphate + H+ in the cytosol. 3.6.4.9-RXN (EC 3.6.1.15, 3.6.1.3, 3.6.1.5), encoded by mcu:HMPREF0573_10737 or psl:Psta_3528.
- H2O + AMP => Phosphate + Adenosine in the cytosol. 5'-Nucleotidase (EC 3.1.3.5), encoded by panc:E2636_11675 or serj:SGUI_1724 or orn:DV701_13075 or hea:HL652_15970 or bih:BIP78_1623.
- dAMP + H2O => Phosphate + Deoxyadenosine in the cytosol. 2'-Deoxyadenosine 5'-monophosphate phosphohydrolase (EC 3.1.3.5), encoded by panc:E2636_11675 or serj:SGUI_1724 or orn:DV701_13075 or hea:HL652_15970 or bih:BIP78_1623.
- Deoxyadenosine + H2O + H+ <=> Deoxyinosine + NH3 in the cytosol. Deoxyadenosine Aminohydrolase (EC 3.5.4.4), encoded by mcu:HMPREF0573_11010.
- 5'-Phosphoribosyl-4-carboxy-5-aminoimidazole + ATP + L-Aspartate => ADP + Phosphate + 2 H+ + SAICAR in the cytosol. Phosphoribosylaminoimidazole-Succinocarboxamide Synthetase (EC 6.3.2.6), encoded by pra:PALO_01055 or air:NCTC12972_01658.
- ADPribose + H2O => AMP + 2 H+ + ribose-5-phosphate in the cytosol. Adp-Ribose Pyrophosphatase (EC 3.6.1.-, 3.6.1.13, 3.6.1.21), encoded by micb:MicB006_0293 or dku:Desku_1218.
- H2O + L-Glutamine + PRPP => 5-Phosphoribosylamine + PPi + L-Glutamate + H+ in the cytosol. Glutamine Ribosylpyrophosphate 5-Phosphate Amidotransferase (EC 2.4.2.14), encoded by mcu:HMPREF0573_10916.
- ATP + Glycine + 5-Phosphoribosylamine => ADP + Phosphate + H+ + GAR in the cytosol. Phosphoribosylglycinamide Synthetase (EC 6.3.4.13), encoded by mcu:HMPREF0573_10852.
- ADP + 2 H+ + Carbamoylphosphate => ATP + CO2 + NH3 in the cytosol. ATP:carbamate phosphotransferase (EC 2.7.2.2), encoded by mcu:HMPREF0573_11901.
- XppppX + H2O => H+ + XMP + XTP in the cytosol. P1,P4-Bis(5'-nucleosyl)-tetraphosphate nucleotidohydrolase (EC 3.6.1.17), encoded by rch:RUM_04020 or pyr:P186_0995.
- XTP + H2O => XMP + PPi + 2 H+ in the cytosol. XTP pyrophosphohydrolase (EC 3.6.1.-, 3.6.1.19, 3.6.1.66), encoded by mcu:HMPREF0573_10088 or gct:GC56T3_0826.
- GppppG + H2O => GTP + H+ + GMP in the cytosol. Bis(5'-Nucleosyl)-Tetraphosphatase (Asymmetrical) (EC 3.6.1.17), encoded by rch:RUM_04020 or pyr:P186_0995.
- ATP + GTP <=> AMP + 2 H+ + Guanosine 5'-triphosphate,3'-diphosphate in the cytosol. Gtp Diphosphokinase (EC 2.7.6.5), encoded by mcu:HMPREF0573_11740.
- Guanosine 5'-triphosphate,3'-diphosphate + H2O => Guanosine 3',5'-bis(diphosphate) + Phosphate + H+ in the cytosol. Guanosine-5'-Triphosphate,3'-Diphosphate Pyrophosphatase (EC 3.6.1.11, 3.6.1.40), encoded by mcu:HMPREF0573_10926 or teh:GKE56_16120.
- H2O + Guanosine 3',5'-bis(diphosphate) => PPi + GDP in the cytosol. Guanosine-3',5'-bis(diphosphate) 3'-pyrophosphohydrolase (EC 3.1.7.2), encoded by mcu:HMPREF0573_11740.
- ATP + APS => Sulfate + H+ + AppppA in the cytosol. APS:ATP adenylyltransferase (EC 2.7.7.53), encoded by mcu:HMPREF0573_11754 or bcv:Bcav_1499.
- AppppA + H2O <=> 2 ADP in the cytosol. Bis(5'-Nucleosyl)-Tetraphosphatase (Symmetrical) (EC 3.6.1.41), encoded by phn:PAEH1_06680.
- H2O + AppppA <=> ATP + AMP + H+ in the cytosol. P1,P4-Bis(5'-Adenosyl)-Tetraphosphate Adenylohydrolase (EC 3.6.1.17, 3.6.1.61), encoded by rch:RUM_04020 or tco:Theco_2395 or pyr:P186_0995.
- ATP + ADP => Phosphate + H+ + AppppA in the cytosol. ADP:ATP adenylyltransferase (EC 2.7.7.53), encoded by mcu:HMPREF0573_11754 or bcv:Bcav_1499.
- ATP + AMP + H+ <=> 2 ADP in the cytosol. Adenylokinase (EC 2.7.4.3), encoded by mcu:HMPREF0573_10317.
- HYXN + PRPP => PPi + H+ + IMP in the cytosol. Hypoxanthine Phosphoribosyltransferase (EC 2.4.2.8), encoded by mcu:HMPREF0573_10369.
- XAN + PRPP => PPi + H+ + XMP in the cytosol. Xmp:Pyrophosphate Phosphoribosyltransferase (EC 2.4.2.22, 2.4.2.8), encoded by mcu:HMPREF0573_10369.
- 5'-Phosphoribosyl-4-carboxy-5-aminoimidazole => H+ + 5-phosphoribosyl-5-carboxyaminoimidazole in the cytosol. 5-carboxyamino-1-(5-phospho-D-ribosyl)imidazole carboxymutase (EC 5.4.99.18), encoded by mcu:HMPREF0573_11037.